One subsystem of 44275.5 (emmamglass/PATHGENN), a genome-scale metabolic model of Leptospira interrogans serovar Copenhageni: 63 reactions and 36 genes.
The model file names no subsystems; reactions are grouped by the subsystem or pathway that their identifiers have in BiGG, VMH, KEGG or MetaCyc, so a group may be only a fragment of its pathway.
The model names genes by KEGG entries, such as pib:BBD41_29180. These are probably homologs, not this organism's own genes.

1. 5'-Nucleotidase (Dcmp), EC 3.1.3.-, 3.1.3.5
   dCMP + H2O => Phosphate + Deoxycytidine  (cytosol)
   Genes: pib:BBD41_29180 or lil:LA_3874

2. Deoxycytidine aminohydrolase, EC 3.5.4.14, 3.5.4.5
   Deoxycytidine + H2O + H+ <=> Deoxyuridine + NH3  (cytosol)
   Genes: dau:Daud_2046

3. Cytidine-5'-Monophosphate Phosphohydrolase, EC 3.1.3.5, 3.1.3.91
   CMP + H2O => Phosphate + Cytidine  (cytosol)
   Genes: pib:BBD41_29180 or lil:LA_3874

4. Cytidine Deaminase, EC 3.5.4.5
   Cytidine + H2O + H+ <=> Uridine + NH3  (cytosol)
   Genes: dau:Daud_2046

5. ITP:uridine 5'-phosphotransferase, EC 2.7.1.48
   ITP + Uridine <=> H+ + IDP + UMP  (cytosol)
   Genes: tpx:Turpa_2698

6. ITP:cytidine 5'-phosphotransferase, EC 2.7.1.48
   ITP + Cytidine <=> CMP + H+ + IDP  (cytosol)
   Genes: tpx:Turpa_2698

7. Ump Kinase, EC 2.7.4.14, 2.7.4.22, 2.7.4.4
   UMP + ATP + H+ <=> UDP + ADP  (cytosol)
   Genes: lil:LA_3296 or lil:LA_1259

8. Rxnqt-4150, EC 3.1.3.5
   H2O + UMP => Phosphate + Uridine  (cytosol)
   Genes: pib:BBD41_29180 or lil:LA_3874

9. dUTP:uridine 5'-phosphotransferase, EC 2.7.1.48
   Uridine + dUTP <=> H+ + UMP + dUDP  (cytosol)
   Genes: tpx:Turpa_2698

10. dGTP:uridine 5'-phosphotransferase, EC 2.7.1.48
   dGTP + Uridine <=> H+ + UMP + dGDP  (cytosol)
   Genes: tpx:Turpa_2698

11. GTP:uridine 5'-phosphotransferase, EC 2.7.1.48
   GTP + Uridine <=> GDP + H+ + UMP  (cytosol)
   Genes: tpx:Turpa_2698

12. UTP:uridine 5'-phosphotransferase, EC 2.7.1.48
   UTP + Uridine <=> UDP + H+ + UMP  (cytosol)
   Genes: tpx:Turpa_2698

13. dCTP:uridine 5'-phosphotransferase, EC 2.7.1.48
   Uridine + dCTP <=> H+ + UMP + dCDP  (cytosol)
   Genes: tpx:Turpa_2698

14. dTTP:uridine 5'-phosphotransferase, EC 2.7.1.48
   Uridine + TTP <=> H+ + UMP + dTDP  (cytosol)
   Genes: tpx:Turpa_2698

15. ATP:uridine 5'-phosphotransferase, EC 2.7.1.48
   ATP + Uridine <=> ADP + H+ + UMP  (cytosol)
   Genes: tpx:Turpa_2698

16. dATP:uridine 5'-phosphotransferase, EC 2.7.1.48
   dATP + Uridine <=> H+ + UMP + dADP  (cytosol)
   Genes: tpx:Turpa_2698

17. dATP:cytidine 5'-phosphotransferase, EC 2.7.1.48
   dATP + Cytidine <=> CMP + H+ + dADP  (cytosol)
   Genes: tpx:Turpa_2698

18. Dtdp Phosphotransferase, EC 2.7.4.6
   dTDP + ATP <=> TTP + ADP  (cytosol)
   Genes: lil:LA_4168

19. dTTP:cytidine 5'-phosphotransferase, EC 2.7.1.48
   TTP + Cytidine <=> CMP + H+ + dTDP  (cytosol)
   Genes: tpx:Turpa_2698

20. Thymidylate Kinase, EC 2.7.4.12, 2.7.4.13, 2.7.4.9
   ATP + H+ + dTMP <=> ADP + dTDP  (cytosol)
   Genes: lil:LA_0806

21. Dcdp Phosphotransferase, EC 2.7.4.6
   dCDP + ATP <=> dCTP + ADP  (cytosol)
   Genes: lil:LA_4168

22. Dctp Deaminase, EC 3.5.4.13
   H2O + H+ + dCTP <=> NH3 + dUTP  (cytosol)
   Genes: lil:LA_0072

23. Dudp Phosphotransferase, EC 2.7.4.6
   dUDP + ATP <=> dUTP + ADP  (cytosol)
   Genes: lil:LA_4168

24. Dutp Pyrophosphatase, EC 3.6.1.19, 3.6.1.23
   H2O + dUTP => PPi + 2 H+ + dUMP  (cytosol)
   Genes: lil:LA_3666 or lil:LA_1119

25. 5'-Nucleotidase (Dump), EC 3.1.3.5
   dUMP + H2O => Phosphate + Deoxyuridine  (cytosol)
   Genes: pib:BBD41_29180 or lil:LA_3874

26. 5,10-Methylenetetrahydrofolate,Nadph:Dump C-Methyltransferase, EC 2.1.1.148
   5-10-Methylenetetrahydrofolate + dUMP + FADH2 <=> FAD + Tetrahydrofolate + dTMP  (cytosol)
   Genes: cpas:Clopa_4535

27. 5'-nucleotidase (dTMP), EC 3.1.3.35, 3.1.3.5
   dTMP + H2O => Thymidine + Phosphate  (cytosol)
   Genes: pib:BBD41_29180 or lil:LA_3874

28. Thymidine:Phosphate Deoxy-Alpha-D-Ribosyltransferase, EC 2.4.2.2, 2.4.2.4
   Phosphate + Thymidine <=> deoxyribose-1-phosphate + Thymine  (cytosol)
   Genes: lil:LA_0973

29. 5-Methylcytosine aminohydrolase, EC 3.5.4.1
   5-Methylcytosine + H2O + H+ <=> Thymine + NH3  (cytosol)
   Genes: lil:LA_4330

30. 5,10-Methylenetetrahydrofolate:dUMP C-methyltransferase, EC 2.1.1.45
   5-10-Methylenetetrahydrofolate + dUMP => Dihydrofolate + dTMP  (cytosol)
   Genes: lil:LA_0789

31. ATP:dUMP phosphotransferase, EC 2.7.4.4, 2.7.4.9
   ATP + H+ + dUMP <=> ADP + dUDP  (cytosol)
   Genes: lil:LA_0806

32. 2'-Deoxyuridine 5'-diphosphate:oxidized-thioredoxin, EC 1.17.4.1
   UDP + trdrd <=> H2O + dUDP + trdox  (cytosol)
   Genes: lie:LIF_A1928

33. dUTP:cytidine 5'-phosphotransferase, EC 2.7.1.48
   dUTP + Cytidine <=> CMP + H+ + dUDP  (cytosol)
   Genes: tpx:Turpa_2698

34. Thioredoxin Reductase (Nadph), EC 1.6.4.5, 1.8.1.9
   trdox + NADPH + H+ <=> trdrd + NADP  (cytosol)
   Genes: sali:L593_11230 or lic:LIC_11470 or bgf:BC1003_5327 or mjl:Mjls_5689 or ssan:NX02_08950

35. 2'-Deoxycytidine diphosphate:oxidized-thioredoxin 2'-oxidoreductase, EC 1.17.4.1
   CDP + trdrd <=> H2O + dCDP + trdox  (cytosol)
   Genes: lie:LIF_A1928

36. Cytidylate Kinase, EC 2.7.4.14, 2.7.4.25
   ATP + H+ + dCMP <=> ADP + dCDP  (cytosol)
   Genes: lil:LA_1259

37. dCTP:cytidine 5'-phosphotransferase, EC 2.7.1.48
   dCTP + Cytidine <=> CMP + H+ + dCDP  (cytosol)
   Genes: tpx:Turpa_2698

38. dGTP:cytidine 5'-phosphotransferase, EC 2.7.1.48
   dGTP + Cytidine <=> CMP + H+ + dGDP  (cytosol)
   Genes: tpx:Turpa_2698

39. Uridine:Phosphate Alpha-D-Ribosyltransferase, EC 2.4.2.2, 2.4.2.3
   Phosphate + Uridine <=> Uracil + Ribose 1-phosphate  (cytosol)
   Genes: lil:LA_0973

40. Cytidine:orthophosphate alpha-D-ribosyltransferase, EC 2.4.2.2
   Cytosine + Ribose 1-phosphate => Phosphate + Cytidine  (cytosol)
   Genes: lil:LA_0973

41. UTP:cytidine 5'-phosphotransferase, EC 2.7.1.48
   UTP + Cytidine <=> UDP + CMP + H+  (cytosol)
   Genes: tpx:Turpa_2698

42. ATP:cytidine 5'-phosphotransferase, EC 2.7.1.-, 2.7.1.213, 2.7.1.48
   ATP + Cytidine <=> ADP + CMP + H+  (cytosol)
   Genes: tpx:Turpa_2698

43. GTP:cytidine 5'-phosphotransferase, EC 2.7.1.-, 2.7.1.48
   GTP + Cytidine <=> GDP + CMP + H+  (cytosol)
   Genes: tpx:Turpa_2698

44. ATP:UDP phosphotransferase, EC 2.7.4.6
   ATP + UDP <=> UTP + ADP  (cytosol)
   Genes: lil:LA_4168

45. CTP synthase, EC 6.3.4.2
   H2O + ATP + L-Glutamine + UTP => ADP + Phosphate + L-Glutamate + CTP + 2 H+  (cytosol)
   Genes: hhm:BN341_18130 or lil:LA_2409

46. ATP:CDP phosphotransferase, EC 2.7.4.6
   CDP + ATP <=> ADP + CTP  (cytosol)
   Genes: lil:LA_4168

47. CTP aminohydrolase, EC 3.5.4.13
   H2O + CTP + H+ <=> NH3 + UTP  (cytosol)
   Genes: lil:LA_0072

48. Utp:Ammonia Ligase (Adp-Forming), EC 6.3.4.2
   ATP + NH3 + UTP => ADP + Phosphate + CTP + 2 H+  (cytosol)
   Genes: hhm:BN341_18130 or lil:LA_2409

49. Ctp Diphosphohydrolase (Diphosphate-Forming), EC 3.6.1.-, 3.6.1.65, 3.6.1.8
   CTP + H2O => PPi + CMP + 2 H+  (cytosol)
   Genes: pdag:4362423_01603

50. Uridine triphosphate pyrophosphohydrolase, EC 3.6.1.19, 3.6.1.8
   H2O + UTP => PPi + 2 H+ + UMP  (cytosol)
   Genes: pdag:4362423_01603

51. Atp:2'-Deoxy-5-Hydroxymethylcytidine-5'-Diphosphate Phosphotransferase, EC 2.7.4.6
   2'-Deoxy-5-hydroxymethylcytidine-5'-diphosphate + ATP <=> 2'-Deoxy-5-hydroxymethylcytidine-5'-triphosphate + ADP  (cytosol)
   Genes: lil:LA_4168

52. CARBPSYN-RXN, EC 6.3.5.5
   H2O + 2 ATP + L-Glutamine + H2CO3 => 2 ADP + Phosphate + L-Glutamate + 2 H+ + Carbamoylphosphate  (cytosol)
   Genes: lic:LIC_12466 or lil:LA_0727 or ctc:CTC_01706 or haxi:HAALTHF_04080n

53. ASPCARBTRANS-RXN, EC 2.1.3.2
   Carbamoylphosphate + L-Aspartate => N-Carbamoyl-L-aspartate + Phosphate + H+  (cytosol)
   Genes: lic:LIC_12839

54. Dihydroorotase, EC 3.5.2.3
   H+ + N-Carbamoyl-L-aspartate <=> H2O + S-Dihydroorotate  (cytosol)
   Genes: lil:LA_3636

55. (S)-dihydroorotate:quinone oxidoreductase, EC 1.3.5.2
   S-Dihydroorotate + Chinone <=> Quinol + Orotate  (cytosol)
   Genes: lic:LIC_13433

56. OPRT, EC 2.4.2.10
   Orotidylic acid + PPi + H+ <=> Orotate + PRPP  (cytosol)
   Genes: lic:LIC_11076

57. (S)-Dihydroorotate:Nad+ Oxidoreductase, EC 1.3.1.14, 1.3.3.2
   NAD + S-Dihydroorotate <=> NADH + H+ + Orotate  (cytosol)
   Genes: afu:AF_0745

58. Cytosine aminohydrolase, EC 3.5.4.1
   Cytosine + H2O + H+ => Uracil + NH3  (cytosol)
   Genes: lil:LA_4330

59. ODCase, EC 4.1.1.23
   H+ + Orotidylic acid => CO2 + UMP  (cytosol)
   Genes: lis:LIL_20251

60. P1,P4-Bis(5'-Uridyl)-Tetraphosphate Uridylohydrolase, EC 3.6.1.17
   UppppU + H2O => UTP + H+ + UMP  (cytosol)
   Genes: bih:BIP78_1315

61. Cytidylate Kinase, EC 2.7.4.14, 2.7.4.25
   ATP + CMP + H+ <=> ADP + CDP  (cytosol)
   Genes: lil:LA_1259

62. 3-Hydroxypropionate:Nadp+ Oxidoreductase, EC 1.1.1.-, 1.1.1.298
   Hydracrylic acid + NADP <=> 3-Oxopropanoate + NADPH + H+  (cytosol)
   Genes: amyt:AMYT_0392

63. Udpglucose Pyrophosphohydrolase, EC 3.6.1.45, 3.6.1.8, 3.6.1.9
   H2O + UDP-glucose => 2 H+ + Glucose-1-phosphate + UMP  (cytosol)
   Genes: pdag:4362423_01603

Genes: dau:Daud_2046, lil:LA_3296, lil:LA_1259, pib:BBD41_29180, lil:LA_3874, sali:L593_11230, lic:LIC_11470, bgf:BC1003_5327, mjl:Mjls_5689, ssan:NX02_08950, lil:LA_4168, lil:LA_3666, lil:LA_1119, lie:LIF_A1928, lic:LIC_12839, lic:LIC_12466, lil:LA_0727, ctc:CTC_01706, haxi:HAALTHF_04080n, lic:LIC_11076, cpas:Clopa_4535, lil:LA_4330, lic:LIC_13433, lil:LA_0789, hhm:BN341_18130, lil:LA_2409, afu:AF_0745, lil:LA_0072, lis:LIL_20251, bih:BIP78_1315, amyt:AMYT_0392, tpx:Turpa_2698, lil:LA_3636, pdag:4362423_01603, lil:LA_0806, lil:LA_0973

Subsystem: Pyrimidine metabolism